# Glyoxylate and dicarboxylate metabolism - Clostridium sp. MF28
KEGG pathway clom00630
Organism: Clostridium sp. MF28 (Prokaryotes > Bacteria > Clostridia > Clostridium)
Derived from the reference map by orthology, which does not show that the pathway is active here.
Only part of this genome's gene assignments is listed here.
Class: Metabolism > Carbohydrate metabolism

Reactions
  Acetyl-CoA => Acetoacetyl-CoA. 2 Acetyl-CoA <=> CoA + Acetoacetyl-CoA (R00238, EC 2.3.1.9). Catalysed by acetyl-CoA C-acetyltransferase: AXY43_06245.
